One subsystem of GEM_coregene_L_vaginalis_in_MRS (Wannesvb/2025_GEMS_syncom_vagina), a genome-scale metabolic model of Limosilactobacillus vaginalis: 7 reactions.
The model file names no subsystems; reactions are grouped by the subsystem or pathway that their identifiers have in BiGG, VMH, KEGG or MetaCyc, so a group may be only a fragment of its pathway.

- 14 H+ + Isobutyryl-CoA + 5 Malonyl CoA + 10 NADPH -> 5 CO2 + 6 CoA + Fatty acid (Iso-C14:0) + 4 H2O + 10 NADP+ in the cytosol. B-ketoacyl synthetase (Iso-C14:0) (EC 2.3.1.41), no gene assigned.
- 17 H+ + Isovaleryl-CoA + 6 Malonyl CoA + 12 NADPH -> 6 CO2 + 7 CoA + Fatty acid (Iso-C17:0) + 5 H2O + 12 NADP+ in the cytosol. B-ketoacyl synthetase (Iso-C17:0) (EC 2.3.1.41), no gene assigned.
- 2-Methylbutanoyl-CoA + 17 H+ + 6 Malonyl CoA + 12 NADPH -> 6 CO2 + 7 CoA + Fatty acid (Anteiso-C17:0) + 5 H2O + 12 NADP+ in the cytosol. B-ketoacyl synthetase (Anteiso-C17:0) (EC 2.3.1.41), no gene assigned.
- 14 H+ + Isovaleryl-CoA + 5 Malonyl CoA + 10 NADPH -> 5 CO2 + 6 CoA + Fatty acid (Iso-C15:0) + 4 H2O + 10 NADP+ in the cytosol. B-ketoacyl synthetase (Iso-C15:0) (EC 2.3.1.41), no gene assigned.
- 2-Methylbutanoyl-CoA + 14 H+ + 5 Malonyl CoA + 10 NADPH -> 5 CO2 + 6 CoA + Fatty acid (Anteiso-C15:0) + 4 H2O + 10 NADP+ in the cytosol. B-ketoacyl synthetase (Anteiso-C15:0) (EC 2.3.1.41), no gene assigned.
- 17 H+ + Isobutyryl-CoA + 6 Malonyl CoA + 12 NADPH -> 6 CO2 + 7 CoA + Fatty acid (iso-C16:0) + 5 H2O + 12 NADP+ in the cytosol. B-ketoacyl synthetase (Iso-C16:0) (EC 2.3.1.41), no gene assigned.
- Acetyl-CoA + 23 H+ + 8 Malonyl CoA + 16 NADPH <-> 8 CO2 + 9 CoA + 7 H2O + 16 NADP+ + Octadecanoate (n-C18:0) in the cytosol. B-ketoacyl synthetase (octadecanoate) (EC 2.3.1.41), no gene assigned.

Subsystem: Fatty acid synthesis